lb-wt_transition_phaseContext_Model (extrevaro/e-merlin): Intracellular source/sink
Organism: Pseudomonas putida KT2440
1 reaction.
The model file names no subsystems; reactions are grouped by the subsystem or pathway that their identifiers have in BiGG, VMH, KEGG or MetaCyc, so a group may be only a fragment of its pathway.

Boundary reactions, cytosol, enters the system: Peptide pqqA from Pseudomonas putida MWTKPAYTDLRIGFEVTMYFANR.